One subsystem of Cupriavidus_necator_Comp2GPR (vttresearch/Comp2GPR), a genome-scale metabolic model of Cupriavidus necator: 8 reactions and 8 genes.
The model file names no subsystems; reactions are grouped by the subsystem or pathway that their identifiers have in BiGG, VMH, KEGG or MetaCyc, so a group may be only a fragment of its pathway.

- S-adenosyl-L-homocysteine + H2O <-> L-homocysteine + adenosine in the cytosol. ADENOSYLHOMOCYSTEINASE-RXN (EC 3.3.1.1), encoded by ahcY [H16_A0244].
- O-acetyl-L-homoserine + hydrogen sulfide <-> H+ + L-homocysteine + acetate in the cytosol. ACETYLHOMOSER-CYS-RXN (EC 2.5.1.49), encoded by metY1 [H16_A1313] or metY2 [H16_B2229].
- L-homocysteine + 5-methyltetrahydropteroyl tri-L-glutamate <-> tetrahydropteroyl tri-L-glutamate + L-methionine in the cytosol. HOMOCYSMET-RXN (EC 2.1.1.14), encoded by metE [H16_B1581].
- L-methionine + ATP + H2O <-> diphosphate + phosphate + S-adenosyl-L-methionine in the cytosol. S-ADENMETSYN-RXN (EC 2.5.1.6), encoded by metK1 [H16_A0230] or metK2 [H16_A1975].
- S-adenosyl-L-homocysteine + H2O -> S-ribosyl-L-homocysteine + adenine in the cytosol. ADENOSYLHOMOCYSTEINE-NUCLEOSIDASE-RXN (EC 3.2.2.9), encoded by pfs [H16_A3337].
- L-homoserine + succinyl-CoA <-> CoA + O-succinyl-L-homoserine in the cytosol. HOMSUCTRAN-RXN (EC 2.3.1.46), no gene assigned.
- L-homoserine + acetyl-CoA <-> CoA + O-acetyl-L-homoserine in the cytosol. HOMOSERINE-O-ACETYLTRANSFERASE-RXN (EC 2.3.1.31), encoded by metX [H16_A0211].
- methanethiol + O-acetyl-L-homoserine -> H+ + acetate + L-methionine in the cytosol. O-ACETYLHOMOSERINE-THIOL-LYASE-RXN (EC 2.5.1.49), encoded by metY1 [H16_A1313] or metY2 [H16_B2229].

Genes: metY1, metY2, metK1, metK2, ahcY, pfs, metE, metX

Subsystem: Methionine Metabolism